A KEGG organism pathway
Organism: Neisseria meningitidis G2136 (serogroup B) (Prokaryotes > Bacteria > Betaproteobacteria > Neisseria)
Projected from a reference pathway through KEGG orthologs, so not all of it need apply to this organism.
Only part of this genome's gene assignments is listed here.

[Reactions]
* L-Methionine => S-Adenosyl-L-methionine. Orthophosphate + Diphosphate + S-Adenosyl-L-methionine <=> ATP + L-Methionine + H2O (R00177, EC 2.5.1.6). Catalysed by S-adenosylmethionine synthetase: metK (NMBG2136_0419).

Name of this pathway: Biosynthesis of various plant secondary metabolites - Neisseria meningitidis G2136 (serogroup B)
KEGG pathway nmd00999
Class: Metabolism > Biosynthesis of other secondary metabolites
